One subsystem of E. coli iJR904 (bioasp/meneco-pp), a genome-scale metabolic model of an organism or community that the file does not name: 144 reactions.
The model file names no subsystems; reactions are grouped by the subsystem or pathway that their identifiers have in BiGG, VMH, KEGG or MetaCyc, so a group may be only a fragment of its pathway.

Boundary reactions, cytosol, leaves the system: 5'-deoxyribose; S-Adenosyl-4-methylthio-2-oxobutanoate.
Boundary reactions, extraorganism, both ways: 1,5-Diaminopentane; 2-Dehydro-3-deoxy-D-gluconate; 4-Aminobutanoate; 4-Hydroxyphenylacetaldehyde; Acetate; Acetoacetate; Acetaldehyde; N-Acetyl-D-galactosamine; N-Acetyl-D-glucosamine; N-Acetyl-D-mannosamine; N-Acetylneuraminate; Adenine; Adenosine; Adenosylcobalamin; 2-Oxoglutarate; D-Alanyl-D-alanine; Allantoin; AMP C10H12N5O7P; Arbutin C12H16O7; Arsenite; Biotin; Butanesulfonate; Calcium; Cobinamide; Cob(I)alamin; Cadmium; Cys Gly C5H10N2O3S; N,N'-diacetylchitobiose; Citrate; CMP C9H12N3O8P; CO2; Co2+; L-Carnitine; Cytosine; Copper; Cyanate; Cytidine; Deoxycytidine; Dodecanoate (n-C12:0); Deoxyguanosine; Deoxyinosine; Dimethyl sulfide; Dimethyl sulfoxide; Dopamine; DTMP C10H13N2O8P; Ethanolamine; Ethanesulfonate; Ethanol; Formaldehyde; Fe2+; Iron (Fe3+); Ferrichrome; Formate; D-Fructose; D-Fructuronate; Fumarate; D-Glucose 6-phosphate; D-Galactose; Galactitol; D-Galacturonate; D-Glucosamine; Gamma-butyrobetaine; D-Glucarate; D-Glucuronate; Glycine; Glycine betaine; Glycerol; Glycerol 3-phosphate; Glycolate C2H3O3; Oxidized glutathione; Reduced glutathione; GTP C10H12N5O14P3; H+; Hydrogen; H2O; Hydrogen peroxide; Hydrogen sulfide; Hexadecanoate (n-C16:0); Mercury charged 2 Hg; Hypoxanthine; Indole; Myo-Inositol; Inosine; Isethionic acid; Potassium; Lactose C12H22O11; Maltose C12H22O11; Maltohexaose; Maltotriose C18H32O16; D-Mannose; D-Mannose 6-phosphate; Melibiose C12H22O11; Methanol; Magnesium; Manganese; D-Mannitol; Molybdate; Methanesulfonate; Nitrous oxide; Sodium; Nicotinate; Ammonium; Nickel; NMN C11H14N2O8P; Nitric oxide; Nitrite; Nitrate; O2; Octadecanoate (n-C18:0); Ornithine; Orotate C5H3N2O4; Phenethylamine; Protoheme C34H30FeN4O4; Phosphate; Propionate (n-C3:0); Propanal; Phenylpropanoate; Putrescine; Pyridoxamine; Pyridoxal; Pyridoxine; Pyruvate; L-Rhamnose; Selenate; Sulfite; Sulfate; Spermidine; Succinate; Sulfoacetate; Thiamin; Thymine C5H6N2O2; Thymidine C10H14N2O5; Trimethylamine; Trehalose; Thiosulfate; Tetradecanoate (n-C14:0); Tyramine; Urea CH4N2O; Uridine; Xanthine; Xanthosine; Zinc.

Subsystem: Exchange/demand reaction